Pathway: Fatty acid metabolism - Mahella australiensis
KEGG pathway mas01212
Organism: Mahella australiensis (Prokaryotes > Bacteria > Clostridia > Mahella)
Projected from a reference pathway through KEGG orthologs, so not all of it need apply to this organism.
Class: Pathway map

## Fatty acid biosynthesis, elongation (module M00083, complete in this genome)
1. Acetyl-[acyl-carrier protein] + Malonyl-[acyl-carrier protein] => Acetoacetyl-[acp]. Acetyl-[acyl-carrier protein] + Malonyl-[acyl-carrier protein] <=> Acetoacetyl-[acp] + CO2 + Acyl-carrier protein (R04355, EC 2.3.1.179). Catalysed by 3-oxoacyl-[acyl-carrier-protein] synthase II: Mahau_1050.
2. Acetoacetyl-[acp] => (3R)-3-Hydroxybutanoyl-[acyl-carrier protein]. (3R)-3-Hydroxybutanoyl-[acyl-carrier protein] + NADP+ <=> Acetoacetyl-[acp] + NADPH + H+ (R04533, EC 1.1.1.100). Catalysed by 3-oxoacyl-[acyl-carrier protein] reductase: Mahau_1048, Mahau_1992.
3. (3R)-3-Hydroxybutanoyl-[acyl-carrier protein] => But-2-enoyl-[acyl-carrier protein]. (3R)-3-Hydroxybutanoyl-[acyl-carrier protein] <=> But-2-enoyl-[acyl-carrier protein] + H2O (R04428, EC 4.2.1.59). Catalysed by 3-hydroxyacyl-[acyl-carrier-protein] dehydratase: Mahau_0277.
4. But-2-enoyl-[acyl-carrier protein] => Butyryl-[acp]. Butyryl-[acp] + NAD+ <=> But-2-enoyl-[acyl-carrier protein] + NADH + H+ (R04429, EC 1.3.1.9). Catalysed by enoyl-[acyl-carrier protein] reductase II: Mahau_1046.
5. Butyryl-[acp] + Malonyl-[acyl-carrier protein] => 3-Oxohexanoyl-[acp]. Butyryl-[acp] + Malonyl-[acyl-carrier protein] <=> 3-Oxohexanoyl-[acp] + CO2 + Acyl-carrier protein (R04952, EC 2.3.1.179). Catalysed by 3-oxoacyl-[acyl-carrier-protein] synthase II: Mahau_1050.
6. 3-Oxohexanoyl-[acp] => (3R)-3-Hydroxyhexanoyl-[acyl-carrier protein]. (3R)-3-Hydroxyhexanoyl-[acyl-carrier protein] + NADP+ <=> 3-Oxohexanoyl-[acp] + NADPH + H+ (R04953, EC 1.1.1.100). Catalysed by 3-oxoacyl-[acyl-carrier protein] reductase: Mahau_1048, Mahau_1992.
7. (3R)-3-Hydroxyhexanoyl-[acyl-carrier protein] => trans-Hex-2-enoyl-[acp]. (3R)-3-Hydroxyhexanoyl-[acyl-carrier protein] <=> trans-Hex-2-enoyl-[acp] + H2O (R04954, EC 4.2.1.59). Catalysed by 3-hydroxyacyl-[acyl-carrier-protein] dehydratase: Mahau_0277.
8. trans-Hex-2-enoyl-[acp] => Hexanoyl-[acp]. Hexanoyl-[acp] + NAD+ <=> trans-Hex-2-enoyl-[acp] + NADH + H+ (R04955, EC 1.3.1.9). Catalysed by enoyl-[acyl-carrier protein] reductase II: Mahau_1046.
9. Hexanoyl-[acp] + Malonyl-[acyl-carrier protein] => 3-Oxooctanoyl-[acp]. Hexanoyl-[acp] + Malonyl-[acyl-carrier protein] <=> 3-Oxooctanoyl-[acp] + CO2 + Acyl-carrier protein (R04957, EC 2.3.1.179). Catalysed by 3-oxoacyl-[acyl-carrier-protein] synthase II: Mahau_1050.
10. 3-Oxooctanoyl-[acp] => (3R)-3-Hydroxyoctanoyl-[acyl-carrier protein]. (3R)-3-Hydroxyoctanoyl-[acyl-carrier protein] + NADP+ <=> 3-Oxooctanoyl-[acp] + NADPH + H+ (R04536, EC 1.1.1.100). Catalysed by 3-oxoacyl-[acyl-carrier protein] reductase: Mahau_1048, Mahau_1992.
11. (3R)-3-Hydroxyoctanoyl-[acyl-carrier protein] => trans-Oct-2-enoyl-[acp]. (3R)-3-Hydroxyoctanoyl-[acyl-carrier protein] <=> trans-Oct-2-enoyl-[acp] + H2O (R04537, EC 4.2.1.59). Catalysed by 3-hydroxyacyl-[acyl-carrier-protein] dehydratase: Mahau_0277.
12. trans-Oct-2-enoyl-[acp] => Octanoyl-[acp]. Octanoyl-[acp] + NAD+ <=> trans-Oct-2-enoyl-[acp] + NADH + H+ (R04958, EC 1.3.1.9). Catalysed by enoyl-[acyl-carrier protein] reductase II: Mahau_1046.
13. Octanoyl-[acp] + Malonyl-[acyl-carrier protein] => 3-Oxodecanoyl-[acp]. Octanoyl-[acp] + Malonyl-[acyl-carrier protein] <=> 3-Oxodecanoyl-[acp] + CO2 + Acyl-carrier protein (R04960, EC 2.3.1.179). Catalysed by 3-oxoacyl-[acyl-carrier-protein] synthase II: Mahau_1050.
14. 3-Oxodecanoyl-[acp] => (3R)-3-Hydroxydecanoyl-[acyl-carrier protein]. (3R)-3-Hydroxydecanoyl-[acyl-carrier protein] + NADP+ <=> 3-Oxodecanoyl-[acp] + NADPH (R04534, EC 1.1.1.100). Catalysed by 3-oxoacyl-[acyl-carrier protein] reductase: Mahau_1048, Mahau_1992.
15. (3R)-3-Hydroxydecanoyl-[acyl-carrier protein] => trans-Dec-2-enoyl-[acp]. (3R)-3-Hydroxydecanoyl-[acyl-carrier protein] <=> trans-Dec-2-enoyl-[acp] + H2O (R04535, EC 4.2.1.59). Catalysed by 3-hydroxyacyl-[acyl-carrier-protein] dehydratase: Mahau_0277.
16. trans-Dec-2-enoyl-[acp] => Decanoyl-[acp]. Decanoyl-[acp] + NAD+ <=> trans-Dec-2-enoyl-[acp] + NADH + H+ (R04961, EC 1.3.1.9). Catalysed by enoyl-[acyl-carrier protein] reductase II: Mahau_1046.
17. Decanoyl-[acp] + Malonyl-[acyl-carrier protein] => 3-Oxododecanoyl-[acp]. Decanoyl-[acp] + Malonyl-[acyl-carrier protein] <=> 3-Oxododecanoyl-[acp] + CO2 + Acyl-carrier protein (R04963, EC 2.3.1.179). Catalysed by 3-oxoacyl-[acyl-carrier-protein] synthase II: Mahau_1050.
18. 3-Oxododecanoyl-[acp] => (3R)-3-Hydroxydodecanoyl-[acyl-carrier protein]. (3R)-3-Hydroxydodecanoyl-[acyl-carrier protein] + NADP+ <=> 3-Oxododecanoyl-[acp] + NADPH + H+ (R04964, EC 1.1.1.100). Catalysed by 3-oxoacyl-[acyl-carrier protein] reductase: Mahau_1048, Mahau_1992.
19. (3R)-3-Hydroxydodecanoyl-[acyl-carrier protein] => trans-Dodec-2-enoyl-[acp]. (3R)-3-Hydroxydodecanoyl-[acyl-carrier protein] <=> trans-Dodec-2-enoyl-[acp] + H2O (R04965, EC 4.2.1.59). Catalysed by 3-hydroxyacyl-[acyl-carrier-protein] dehydratase: Mahau_0277.
20. trans-Dodec-2-enoyl-[acp] => Dodecanoyl-[acyl-carrier protein]. Dodecanoyl-[acyl-carrier protein] + NAD+ <=> trans-Dodec-2-enoyl-[acp] + NADH + H+ (R04724, EC 1.3.1.9). Catalysed by enoyl-[acyl-carrier protein] reductase II: Mahau_1046.
21. Dodecanoyl-[acyl-carrier protein] + Malonyl-[acyl-carrier protein] => 3-Oxotetradecanoyl-[acp]. Dodecanoyl-[acyl-carrier protein] + Malonyl-[acyl-carrier protein] <=> 3-Oxotetradecanoyl-[acp] + CO2 + Acyl-carrier protein (R04726, EC 2.3.1.179). Catalysed by 3-oxoacyl-[acyl-carrier-protein] synthase II: Mahau_1050.
22. 3-Oxotetradecanoyl-[acp] => (3R)-3-Hydroxytetradecanoyl-[acyl-carrier protein]. (3R)-3-Hydroxytetradecanoyl-[acyl-carrier protein] + NADP+ <=> 3-Oxotetradecanoyl-[acp] + NADPH + H+ (R04566, EC 1.1.1.100). Catalysed by 3-oxoacyl-[acyl-carrier protein] reductase: Mahau_1048, Mahau_1992.
23. (3R)-3-Hydroxytetradecanoyl-[acyl-carrier protein] => trans-Tetradec-2-enoyl-[acp]. (3R)-3-Hydroxytetradecanoyl-[acyl-carrier protein] <=> trans-Tetradec-2-enoyl-[acp] + H2O (R04568, EC 4.2.1.59). Catalysed by 3-hydroxyacyl-[acyl-carrier-protein] dehydratase: Mahau_0277.
24. trans-Tetradec-2-enoyl-[acp] => Tetradecanoyl-[acp]. Tetradecanoyl-[acp] + NAD+ <=> trans-Tetradec-2-enoyl-[acp] + NADH + H+ (R04966, EC 1.3.1.9). Catalysed by enoyl-[acyl-carrier protein] reductase II: Mahau_1046.
25. Tetradecanoyl-[acp] + Malonyl-[acyl-carrier protein] => 3-Oxohexadecanoyl-[acp]. Tetradecanoyl-[acp] + Malonyl-[acyl-carrier protein] <=> 3-Oxohexadecanoyl-[acp] + CO2 + Acyl-carrier protein (R04968, EC 2.3.1.179). Catalysed by 3-oxoacyl-[acyl-carrier-protein] synthase II: Mahau_1050.
26. 3-Oxohexadecanoyl-[acp] => (3R)-3-Hydroxypalmitoyl-[acyl-carrier protein]. (3R)-3-Hydroxypalmitoyl-[acyl-carrier protein] + NADP+ <=> 3-Oxohexadecanoyl-[acp] + NADPH + H+ (R04543, EC 1.1.1.100). Catalysed by 3-oxoacyl-[acyl-carrier protein] reductase: Mahau_1048, Mahau_1992.
27. (3R)-3-Hydroxypalmitoyl-[acyl-carrier protein] => trans-Hexadec-2-enoyl-[acp]. (3R)-3-Hydroxypalmitoyl-[acyl-carrier protein] <=> trans-Hexadec-2-enoyl-[acp] + H2O (R04544, EC 4.2.1.59). Catalysed by 3-hydroxyacyl-[acyl-carrier-protein] dehydratase: Mahau_0277.
28. trans-Hexadec-2-enoyl-[acp] => Hexadecanoyl-[acp]. Hexadecanoyl-[acp] + NAD+ <=> trans-Hexadec-2-enoyl-[acp] + NADH + H+ (R04969, EC 1.3.1.9). Catalysed by enoyl-[acyl-carrier protein] reductase II: Mahau_1046.

## Fatty acid biosynthesis, initiation (module M00082, partly present)
1. Acetyl-CoA => Malonyl-CoA. Reaction R00742. No gene is listed for this step.
2. Malonyl-CoA => Malonyl-[acyl-carrier protein]. Malonyl-CoA + Acyl-carrier protein <=> CoA + Malonyl-[acyl-carrier protein] (R01626, EC 2.3.1.39). Catalysed by [acyl-carrier-protein] S-malonyltransferase: Mahau_1047.
3. From the substrate of step 1: Acetyl-CoA => Acetyl-[acyl-carrier protein]. Reaction R01624. No gene is listed for this step.
4. Acetyl-[acyl-carrier protein] + Malonyl-[acyl-carrier protein] => Acetoacetyl-[acp]. Reaction R04355 (Mahau_1050), as in step 1 of module M00083.
Alternative to steps 3-4: Acetyl-CoA + Malonyl-[acyl-carrier protein] => Acetoacetyl-[acp]. Acetyl-CoA + Malonyl-[acyl-carrier protein] <=> Acetoacetyl-[acp] + CoA + CO2 (R10707, EC 2.3.1.180). Catalysed by 3-oxoacyl-[acyl-carrier-protein] synthase III: Mahau_1045.

## Further reactions
Hexadecanoyl-[acp] => 3-Oxostearoyl-[acp]. Hexadecanoyl-[acp] + Malonyl-[acyl-carrier protein] <=> 3-Oxostearoyl-[acp] + Acyl-carrier protein + CO2 (R07762, EC 2.3.1.179). Catalysed by 3-oxoacyl-[acyl-carrier-protein] synthase II: Mahau_1050.
3-Oxostearoyl-[acp] => (3R)-3-Hydroxyoctadecanoyl-[acyl-carrier protein]. 3-Oxostearoyl-[acp] + NADPH + H+ <=> (3R)-3-Hydroxyoctadecanoyl-[acyl-carrier protein] + NADP+ (R07763, EC 1.1.1.100). Catalysed by 3-oxoacyl-[acyl-carrier protein] reductase: Mahau_1048, Mahau_1992.
(3R)-3-Hydroxyoctadecanoyl-[acyl-carrier protein] => (2E)-Octadecenoyl-[acp]. (3R)-3-Hydroxyoctadecanoyl-[acyl-carrier protein] <=> (2E)-Octadecenoyl-[acp] + H2O (R07764, EC 2.3.1.-, 4.2.1.-). Catalysed by 3-hydroxyacyl-[acyl-carrier-protein] dehydratase: Mahau_0277.
(2E)-Octadecenoyl-[acp] => Octadecanoyl-[acyl-carrier protein]. (2E)-Octadecenoyl-[acp] + NADH + H+ <=> Octadecanoyl-[acyl-carrier protein] + NAD+ (R07765, EC 1.3.1.9). Catalysed by enoyl-[acyl-carrier protein] reductase II: Mahau_1046.

## Modules complete in this genome
Fatty acid biosynthesis, elongation (M00083)
